One subsystem of Path2Models BMID000000141308, a genome-scale metabolic model of Klebsiella pneumoniae (strain 342): 20 reactions and 32 genes.
The model assigns no subsystems; reactions are grouped by the KEGG pathway of their KEGG reaction, so a group may be only a fragment of its pathway. Arrows are two-way because the pipeline did not curate directions.

reaction | equation | compartment | EC | gene rule | PMID
4-imidazolone-5-propanoate amidohydrolase | H(+) + H2O + 4-Imidazolone-5-propanoate ⇌ H(+) + N-formimidoyl-L-glutamate(1-) | intracellular | 3.5.2.7 | KPK_3781 or MetaCyc_GI0B_3782_MONOMER | -
N-Formimino-L-glutamate formiminohydrolase | H2O + N-formimidoyl-L-glutamate(1-) ⇌ formamide + L-glutamate | intracellular | 3.5.3.8 | KPK_3780 or MetaCyc_GI0B_3781_MONOMER | -
5-Amino-2-oxopentanoate:2-oxoglutarate aminotransferase | 3-(imidazol-4-yl)-2-oxopropyl phosphate(2-) + L-glutamate ⇌ L-histidinol phosphate(1-) + 2-oxoglutarate | intracellular | 2.6.1.9 | KPK_1688 or KPK_1796 or MetaCyc_GI0B_1797_MONOMER or MetaCyc_GI0B_1689_MONOMER | -
R00270 | H(+) + H2O + 4-oxoglutaramate ⇌ H(+) + NH4(+) + 2-oxoglutarate | intracellular | - | - | -
L-histidine ammonia-lyase (urocanate-forming) | NH4(+) + trans-urocanate ⇌ L-histidine zwitterion | intracellular | 4.3.1.3 | KPK_1797 or KPK_3142 or KPK_3777 or MetaCyc_GI0B_1798_MONOMER or MetaCyc_GI0B_3143_MONOMER or MetaCyc_GI0B_3778_MONOMER | -
L-histidinal:NAD+ oxidoreductase | H2O + L-histidinal + NAD(+) ⇌ 2 H(+) + NADH(2-) + L-histidine zwitterion | intracellular | 1.1.1.23 | KPK_1689 or MetaCyc_GI0B_1690_MONOMER | -
Imidazole acetaldehyde:NAD+ oxidoreductase | 2 H(+) + NADH(2-) + imidazole-4-acetate ⇌ imidazole-4-acetaldehyde + H2O + NAD(+) | intracellular | 1.2.1.3 | KPK_1140 or MetaCyc_GI0B_4851_MONOMER | -
L-Histidinol:NAD+ oxidoreductase | H(+) + NADH(2-) + L-histidinal ⇌ L-histidinol(1+) + NAD(+) | intracellular | 1.1.1.23 | KPK_1689 or MetaCyc_GI0B_1690_MONOMER | -
L-Histidinol-phosphate phosphohydrolase | L-histidinol(1+) + phosphate ⇌ L-histidinol phosphate(1-) + H2O | intracellular | 3.1.3.15 | KPK_1687 or MetaCyc_GI0B_1688_MONOMER | -
N-Formimino-L-glutamate iminohydrolase | H2O + N-formimidoyl-L-glutamate(1-) ⇌ N-formyl-L-glutamate(2-) + NH4(+) | intracellular | 3.5.3.13 | - | -
N-Formyl-L-glutamate amidohydrolase | formate + L-glutamate ⇌ N-formyl-L-glutamate(2-) + H2O | intracellular | 3.5.1.68 | - | -
R04558 | H(+) + D-erythro-1-(imidazol-4-yl)glycerol 3-phosphate(2-) + 5-amino-1-(5-phospho-D-ribosyl)imidazole-4-carboxamide(2-) + L-glutamate ⇌ 5-[(5-phospho-1-deoxy-D-ribulos-1-ylimino)methylamino]-1-(5-phospho-D-ribosyl)imidazole-4-carboxamide + L-glutamine zwitterion | intracellular | 2.4.2.-, 4.1.3.- | KPK_1684 or KPK_1686 or MetaCyc_GI0B_1685_MONOMER or MetaCyc_GI0B_1687_MONOMER | -
N-(5'-Phospho-D-ribosylformimino)-5-amino-1- (5''-phospho-D-ribosyl)-4-imidazolecarboxamide ketol-isomerase | 1-(5-phospho-D-ribosyl)-5-[(5-phospho-D-ribosylamino)methylideneamino]imidazole-4-carboxamide(4-) ⇌ 5-[(5-phospho-1-deoxy-D-ribulos-1-ylimino)methylamino]-1-(5-phospho-D-ribosyl)imidazole-4-carboxamide | intracellular | 5.3.1.16 | KPK_1685 or MetaCyc_GI0B_1686_MONOMER | -
5-Formiminotetrahydrofolate:L-glutamate N-formiminotransferase | L-glutamate + 5-formimidoyltetrahydrofolate(2-) ⇌ N-formimidoyl-L-glutamate(1-) + (6S)-5,6,7,8-tetrahydrofolate | intracellular | 2.1.2.5, 4.3.1.4 | KPK_3780 | -
4,5-Dihydro-4-oxo-5-imidazolepropanoate hydro-lyase | H(+) + 4-Imidazolone-5-propanoate ⇌ H(+) + H2O + trans-urocanate | intracellular | 4.2.1.49 | KPK_3778 or MetaCyc_GI0B_3779_MONOMER | -
1-(5-phospho-D-ribosyl)-ATP:diphosphate phospho-alpha-D-ribosyl-transferase | ATP + 5-phosphoribosyl diphosphate ⇌ diphosphate(3-) + 1-(5-phospho-D-ribosyl)-ATP | intracellular | 2.4.2.17 | KPK_1690 or MetaCyc_GI0B_1691_MONOMER | -
Phosphoribosyl-ATP pyrophosphohydrolase | H(+) + diphosphate(3-) + 1-(5-phosphoribosyl)-5'-AMP ⇌ 1-(5-phospho-D-ribosyl)-ATP + H2O | intracellular | 3.6.1.31 | KPK_1683 or MetaCyc_GI0B_1684_MONOMER | -
D-erythro-1-(Imidazol-4-yl)glycerol 3-phosphate hydro-lyase | 3-(imidazol-4-yl)-2-oxopropyl phosphate(2-) + H2O ⇌ D-erythro-1-(imidazol-4-yl)glycerol 3-phosphate(2-) | intracellular | 4.2.1.19 | KPK_1687 or MetaCyc_GI0B_1688_MONOMER | -
1-(5-phospho-D-ribosyl)-AMP 1,6-hydrolase | 1-(5-phospho-D-ribosyl)-5-[(5-phospho-D-ribosylamino)methylideneamino]imidazole-4-carboxamide(4-) ⇌ 1-(5-phosphoribosyl)-5'-AMP + H2O | intracellular | 3.5.4.19 | KPK_1683 or MetaCyc_GI0B_1684_MONOMER | -
R04282 | H(+) + H2O + 4-Imidazolone-5-propanoate ⇌ H(+) + formyl-isoglutamine | intracellular | - | - | -

Genes: KPK_3780, MetaCyc_GI0B_3781_MONOMER, KPK_3781, MetaCyc_GI0B_3782_MONOMER, KPK_3778, MetaCyc_GI0B_3779_MONOMER, KPK_1797, KPK_3142, KPK_3777, MetaCyc_GI0B_1798_MONOMER, MetaCyc_GI0B_3143_MONOMER, MetaCyc_GI0B_3778_MONOMER, KPK_1140, MetaCyc_GI0B_4851_MONOMER, KPK_1690, MetaCyc_GI0B_1691_MONOMER, KPK_1689, MetaCyc_GI0B_1690_MONOMER, KPK_1687, MetaCyc_GI0B_1688_MONOMER, KPK_1688, KPK_1796, MetaCyc_GI0B_1797_MONOMER, MetaCyc_GI0B_1689_MONOMER, KPK_1685, MetaCyc_GI0B_1686_MONOMER, KPK_1683, MetaCyc_GI0B_1684_MONOMER, KPK_1684, KPK_1686, MetaCyc_GI0B_1685_MONOMER, MetaCyc_GI0B_1687_MONOMER

Subsystem: Histidine metabolism